De Novo Triacylglycerol Biosynthesis TG(20:2(11Z,14Z)/14:0/22:6(4Z,7Z,10Z,13Z,16Z,19Z)) (SMP0034519, PW035421)

Organism: Homo sapiens
Category: Metabolic

Description:
A triglyceride (TG, triacylglycerol, TAG, or triacylglyceride) is an ester derived from glycerol and three fatty acids. Triglycerides are the main constituents of body fat in humans and other animals, as well as vegetable fat. They are also present in the blood to enable the bidirectional transference of adipose fat and blood glucose from the liver, and are a major component of human skin oils. (Wikipedia) De novo biosynthesis of triglycerides is also known as the phosphatidic acid pathway, and it is mainly associated with the liver and adipose tissue. All membrane-localized enzymes are coloured dark green in the image. First, dihydroxyacetone phosphate (or glycerone phosphate) from glycolysis is used by the cytosolic enzyme glycerol-3-phosphate dehydrogenase [NAD(+)] to synthesize sn-glycerol 3-phosphate. Second, the mitochondrial outer membrane enzyme glycerol-3-phosphate acyltransferase esterifies an acyl-group to the sn-1 position of sn-glycerol 3-phosphate to form 1-acyl-sn-glycerol 3-phosphate (lysophosphatidic acid or LPA). The next three steps are localized to the endoplasmic reticulum membrane. The enzyme 1-acyl-sn-glycerol-3-phosphate acyltransferase converts LPA into phosphatidic acid (1,2-diacyl-sn-glycerol 3-phosphate) by esterifying an acyl-group to the sn-2 position of the glycerol backbone. Next, magnesium-dependent phosphatidate phosphatase catalyzes the conversion of phosphatidic acid into diacylglycerol. Last, the enzyme diacylglycerol O-acyltransferase synthesizes triacylglycerol from diacylglycerol and a fatty acyl-CoA.

Proteins:
Glycerol-3-phosphate acyltransferase 1, mitochondrial (GPAM, Q9HCL2); Glycerol-3-phosphate dehydrogenase [NAD(+)], cytoplasmic (GPD1, P21695); 1-acyl-sn-glycerol-3-phosphate acyltransferase alpha (AGPAT1, Q99943); Diacylglycerol O-acyltransferase 1 (DGAT1, O75907); Phosphatidate phosphatase LPIN1 (LPIN1, Q14693)

Metabolites:
Coenzyme A; DG(20:2(11Z,14Z)/14:0/0:0); Dihydroxyacetone phosphate; Docosahexaenoyl-CoA; Eicosadienoyl-CoA; Glycerol 3-phosphate; Hydrogen Ion; LPA(20:2(11Z,14Z)/0:0); NAD; NADH; PA(20:2(11Z,14Z)/14:0); Phosphate; TG(20:2(11Z,14Z)/14:0/22:6(4Z,7Z,10Z,13Z,16Z,19Z)); Tetradecanoyl-CoA; Water

Steps:
1. NADH + Dihydroxyacetone phosphate + Hydrogen Ion => NAD + Glycerol 3-phosphate; enzyme: Glycerol-3-phosphate dehydrogenase [NAD(+)], cytoplasmic (GPD1)
2. Eicosadienoyl-CoA + Glycerol 3-phosphate => Coenzyme A + LPA(20:2(11Z,14Z)/0:0); enzyme: Glycerol-3-phosphate acyltransferase 1, mitochondrial (GPAM)
3. Tetradecanoyl-CoA + LPA(20:2(11Z,14Z)/0:0) => Coenzyme A + PA(20:2(11Z,14Z)/14:0); enzyme: 1-acyl-sn-glycerol-3-phosphate acyltransferase alpha (AGPAT1)
4. Water + PA(20:2(11Z,14Z)/14:0) => DG(20:2(11Z,14Z)/14:0/0:0) + Phosphate; enzyme: Phosphatidate phosphatase LPIN1 (LPIN1)
5. DG(20:2(11Z,14Z)/14:0/0:0) + Docosahexaenoyl-CoA => Coenzyme A + TG(20:2(11Z,14Z)/14:0/22:6(4Z,7Z,10Z,13Z,16Z,19Z)); enzyme: Diacylglycerol O-acyltransferase 1 (DGAT1)

Linked pathways:
Glycolysis via Dihydroxyacetone phosphate

References:
PMID 18238778, PMID 21873652, PMID 16214399, PMID 8944226, PMID 24549054, PMID 7772607, PMID 14702039, PMID 17974005